Pathway: Nitrogen cycle - Flavobacterium capsici
KEGG pathway fcj01310
Organism: Flavobacterium capsici (Prokaryotes > Bacteria > Bacteroidota > Flavobacterium)
The steps and any description are KEGG's general ones. This genome's genes are matched to them by orthology.
Only part of this genome's gene assignments is listed here.
Class: Pathway map

[Reactions]
- Nitric oxide => Nitrous oxide. 2 Nitric oxide + 2 Ferrocytochrome c + 2 H+ <=> Nitrous oxide + 2 Ferricytochrome c + H2O (R00294, EC 1.7.2.5). Catalysed by nitric oxide reductase subunit B: RN605_04180.
- Nitrous oxide => Nitrogen. Nitrogen + 2 Ferricytochrome c + H2O <=> Nitrous oxide + 2 Ferrocytochrome c + 2 H+ (R02804, EC 1.7.2.4). Catalysed by nitrous-oxide reductase: nosZ (RN605_04095).
